# Cardiolipin Biosynthesis CL(i-12:0/i-24:0/i-14:0/i-12:0) (SMP0054764, PW055672)

Organism: Homo sapiens
Category: Metabolite Pathway / Disease

## Description
Cardiolipin (CL) is an important component of the inner mitochondrial membrane where it constitutes about 20% of the total lipid composition. It is essential for the optimal function of numerous enzymes that are involved in mitochondrial energy metabolism. (Wikipedia) Cardiolipin biosynthesis occurs mainly in the mitochondria, but there also exists an alternative synthesis route for CDP-diacylglycerol that takes place in the endoplasmic reticulum. This second route may supplement this pathway. All membrane-localized enzymes are coloured dark green in the image. First, dihydroxyacetone phosphate (or glycerone phosphate) from glycolysis is used by the cytosolic enzyme glycerol-3-phosphate dehydrogenase [NAD(+)] to synthesize sn-glycerol 3-phosphate. Second, the mitochondrial outer membrane enzyme glycerol-3-phosphate acyltransferase esterifies an acyl-group to the sn-1 position of sn-glycerol 3-phosphate to form 1-acyl-sn-glycerol 3-phosphate (lysophosphatidic acid or LPA). Third, the enzyme 1-acyl-sn-glycerol-3-phosphate acyltransferase converts LPA into phosphatidic acid (PA or 1,2-diacyl-sn-glycerol 3-phosphate) by esterifying an acyl-group to the sn-2 position of the glycerol backbone. PA is then transferred to the inner mitochondrial membrane to continue cardiolipin synthesis. Fourth, magnesium-dependent phosphatidate cytidylyltransferase catalyzes the conversion of PA into CDP-diacylglycerol. Fifth, CDP-diacylglycerol--glycerol-3-phosphate 3-phosphatidyltransferase synthesizes phosphatidylglycerophosphate (PGP). Sixth, phosphatidylglycerophosphatase and protein-tyrosine phosphatase dephosphorylates PGP to form phosphatidylglycerol (PG). Last, cardiolipin synthase catalyzes the synthesis of cardiolipin by transferring a phosphatidyl group from a second CDP-diacylglycerol to PG. It requires a divalent metal cation cofactor. Newly synthesized cardiolipins undergo remodeling, a process carried out by the enzyme tafazzin. A mutated tafazzin gene disrupts this post-synthetic remodeling and causes Barth syndrome (BTHS), an X-linked human disease (PMID: 16973164). BTHS patients seem to lack acyl specificity and consequently, many potential cardiolipin species can exist (PMID: 16226238).

## Reactions
1. NADH + Dihydroxyacetone phosphate + Hydrogen Ion => NAD + Glycerol 3-phosphate; catalyst: Glycerol-3-phosphate dehydrogenase [NAD(+)], cytoplasmic (GPD1)
2. Isododecanoyl-CoA + Glycerol 3-phosphate => Coenzyme A + LPA(i-12:0/0:0); catalyst: Glycerol-3-phosphate acyltransferase 1, mitochondrial (GPAM)
3. LPA(i-12:0/0:0) + Isotetracosanoyl-CoA => Coenzyme A + PA(i-12:0/i-24:0); catalyst: 1-acyl-sn-glycerol-3-phosphate acyltransferase epsilon (AGPAT5)
4. PA(i-12:0/i-24:0) + Cytidine triphosphate => CDP-DG(i-12:0/i-24:0) + Pyrophosphate; catalyst: Phosphatidate cytidylyltransferase 2 (CDS2); EC 2.7.7.41
5. CDP-DG(i-12:0/i-24:0) + Glycerol 3-phosphate => Cytidine monophosphate + PGP(i-12:0/i-24:0); catalyst: CDP-diacylglycerol--glycerol-3-phosphate 3-phosphatidyltransferase, mitochondrial (PGS1); EC 2.7.8.5
6. Water + PGP(i-12:0/i-24:0) => PG(i-12:0/i-24:0) + Phosphate; catalyst: Phosphatidylglycerophosphatase and protein-tyrosine phosphatase 1 (PTPMT1)
7. PG(i-12:0/i-24:0) + CDP-DG(i-14:0/i-12:0) => Cytidine monophosphate + CL(i-12:0/i-24:0/i-14:0/i-12:0); catalyst: Cardiolipin synthase (CRLS1)

## Linked pathways
Glycolysis via Dihydroxyacetone phosphate

## Proteins
Phosphatidate cytidylyltransferase 2 (CDS2, O95674); Cardiolipin synthase (CRLS1, Q9UJA2); CDP-diacylglycerol--glycerol-3-phosphate 3-phosphatidyltransferase, mitochondrial (PGS1, Q32NB8); Glycerol-3-phosphate acyltransferase 1, mitochondrial (GPAM, Q9HCL2); Glycerol-3-phosphate dehydrogenase [NAD(+)], cytoplasmic (GPD1, P21695); Phosphatidylglycerophosphatase and protein-tyrosine phosphatase 1 (PTPMT1, Q8WUK0); 1-acyl-sn-glycerol-3-phosphate acyltransferase epsilon (AGPAT5, Q9NUQ2)

## Metabolites
CDP-DG(i-12:0/i-24:0); CDP-DG(i-14:0/i-12:0); CL(i-12:0/i-24:0/i-14:0/i-12:0); Coenzyme A; Cytidine monophosphate; Cytidine triphosphate; Dihydroxyacetone phosphate; Glycerol 3-phosphate; Hydrogen Ion; Isododecanoyl-CoA; Isotetracosanoyl-CoA; LPA(i-12:0/0:0); NAD; NADH; PA(i-12:0/i-24:0); PG(i-12:0/i-24:0); PGP(i-12:0/i-24:0); Phosphate; Pyrophosphate; Water

## References
PMID 16678169, PMID 21173190, PMID 22409430, PMID 18238778, PMID 16460752, PMID 24549054, PMID 7772607, PMID 14702039, PMID 17974005